Transport, Inner Membrane in Acidipropionibacterium jensenii DSM 20535
Subsystem of EMBL GEMs Acidipropionibacterium jensenii DSM 20535, a genome-scale metabolic model of Acidipropionibacterium jensenii DSM 20535. It holds 105 reactions and 54 genes.
The model file names no subsystems; reactions are grouped by the subsystem or pathway that their identifiers have in BiGG, VMH, KEGG or MetaCyc, so a group may be only a fragment of its pathway.

- 2-Acyl-sn-glycero-3-phosphoethanolamine (n-C12:0) [periplasm] -> 2-Acyl-sn-glycero-3-phosphoethanolamine (n-C12:0) [cytosol]. 2-Acyl-sn-glycero-3-phosphoethanolamine (n-C12:0) transporter via facilitated diffusion (periplasm), no gene assigned.
- 2-Acyl-sn-glycero-3-phosphoethanolamine (n-C14:0) [periplasm] -> 2-Acyl-sn-glycero-3-phosphoethanolamine (n-C14:0) [cytosol]. 2-Acyl-sn-glycero-3-phosphoethanolamine (n-C14:0) transporter via facilitated diffusion (periplasm), no gene assigned.
- 2-Acyl-sn-glycero-3-phosphoethanolamine (n-C14:1) [periplasm] -> 2-Acyl-sn-glycero-3-phosphoethanolamine (n-C14:1) [cytosol]. 2-Acyl-sn-glycero-3-phosphoethanolamine (n-C14:1) transporter via facilitated diffusion (periplasm), no gene assigned.
- 2-Acyl-sn-glycero-3-phosphoethanolamine (n-C16:0) [periplasm] -> 2-Acyl-sn-glycero-3-phosphoethanolamine (n-C16:0) [cytosol]. 2-Acyl-sn-glycero-3-phosphoethanolamine (n-C16:0) transporter via facilitated diffusion (periplasm), no gene assigned.
- 2-Acyl-sn-glycero-3-phosphoethanolamine (n-C16:1) [periplasm] -> 2-Acyl-sn-glycero-3-phosphoethanolamine (n-C16:1) [cytosol]. 2-Acyl-sn-glycero-3-phosphoethanolamine (n-C16:1) transporter via facilitated diffusion (periplasm), no gene assigned.
- 2-Acyl-sn-glycero-3-phosphoethanolamine (n-C18:0) [periplasm] -> 2-Acyl-sn-glycero-3-phosphoethanolamine (n-C18:0) [cytosol]. 2-Acyl-sn-glycero-3-phosphoethanolamine (n-C18:0) transporter via facilitated diffusion (periplasm), no gene assigned.
- 2-Acyl-sn-glycero-3-phosphoethanolamine (n-C18:1) [periplasm] -> 2-Acyl-sn-glycero-3-phosphoethanolamine (n-C18:1) [cytosol]. 2-Acyl-sn-glycero-3-phosphoethanolamine (n-C18:1) transporter via facilitated diffusion (periplasm), no gene assigned.
- 2-Acyl-sn-glycero-3-phosphoglycerol (n-C12:0) [periplasm] -> 2-Acyl-sn-glycero-3-phosphoglycerol (n-C12:0) [cytosol]. 2-Acyl-sn-glycero-3-phosphoglycerol (n-C12:0) transporter via facilitated diffusion (periplasm), no gene assigned.
- 2-Acyl-sn-glycero-3-phosphoglycerol (n-C14:0) [periplasm] -> 2-Acyl-sn-glycero-3-phosphoglycerol (n-C14:0) [cytosol]. 2-Acyl-sn-glycero-3-phosphoglycerol (n-C14:0) transporter via facilitated diffusion (periplasm), no gene assigned.
- 2-Acyl-sn-glycero-3-phosphoglycerol (n-C14:1) [periplasm] -> 2-Acyl-sn-glycero-3-phosphoglycerol (n-C14:1) [cytosol]. 2-Acyl-sn-glycero-3-phosphoglycerol (n-C14:1) transporter via facilitated diffusion (periplasm), no gene assigned.
- 2-Acyl-sn-glycero-3-phosphoglycerol (n-C16:0) [periplasm] -> 2-Acyl-sn-glycero-3-phosphoglycerol (n-C16:0) [cytosol]. 2-Acyl-sn-glycero-3-phosphoglycerol (n-C16:0) transporter via facilitated diffusion (periplasm), no gene assigned.
- 2-Acyl-sn-glycero-3-phosphoglycerol (n-C16:1) [periplasm] -> 2-Acyl-sn-glycero-3-phosphoglycerol (n-C16:1) [cytosol]. 2-Acyl-sn-glycero-3-phosphoglycerol (n-C16:1) transporter via facilitated diffusion (periplasm), no gene assigned.
- 2-Acyl-sn-glycero-3-phosphoglycerol (n-C18:1) [periplasm] -> 2-Acyl-sn-glycero-3-phosphoglycerol (n-C18:1) [cytosol]. 2-Acyl-sn-glycero-3-phosphoglycerol (n-C18:1) transporter via facilitated diffusion (periplasm), no gene assigned.
- H+ [periplasm] + 2-Dehydro-D-gluconate [periplasm] -> H+ [cytosol] + 2-Dehydro-D-gluconate [cytosol]. 2DHGLCNkt tpp, no gene assigned.
- H+ [periplasm] + 3-Oxoadipate [periplasm] <-> H+ [cytosol] + 3-Oxoadipate [cytosol]. 3OXOADPt LPAREN pp RPAREN, encoded by WP_051238562.1.
- H+ [periplasm] + 4-Hydroxyphenylacetate [periplasm] -> H+ [cytosol] + 4-Hydroxyphenylacetate [cytosol]. 4 hydroxyphenylacetate transport in via proton symport periplasm, encoded by WP_028703565.1 or WP_036982717.1.
- Adenine [periplasm] + H+ [periplasm] <-> Adenine [cytosol] + H+ [cytosol]. Adenine transport via proton symport (reversible) (periplasm), encoded by WP_028703460.1.
- ATP [cytosol] + H2O [cytosol] + L-Alanine [periplasm] -> ADP [cytosol] + L-Alanine [cytosol] + H+ [cytosol] + Phosphate [cytosol]. L-alanine transport via ABC system (periplasm), encoded by WP_028703958.1 and WP_028703960.1 and WP_028703961.1 and WP_036982708.1 and WP_051238656.1.
- ATP [cytosol] + H2O [cytosol] + D-Alanyl-D-alanine [periplasm] -> ADP [cytosol] + D-Alanyl-D-alanine [cytosol] + H+ [cytosol] + Phosphate [cytosol]. D-alanyl-D-alanine (DalaDala) transport via ABC system (periplasm), encoded by (FEZ32_RS06530 [WP_028702200_1] and WP_028702245.1 and WP_028702595.1 and WP_084149209.1 and FEZ32_RS10625 [WP_084149397_1]) or (WP_028702242.1 and WP_028702245.1 and WP_028702595.1 and WP_084149209.1 and FEZ32_RS10625 [WP_084149397_1]).
- L-Alanine [periplasm] + H+ [periplasm] -> L-Alanine [cytosol] + H+ [cytosol]. L-alanine transport in via proton symport (periplasm), encoded by WP_051238088.1.
- L-Arabinose [periplasm] + H+ [periplasm] <-> L-Arabinose [cytosol] + H+ [cytosol]. L-arabinose transport via proton symport (periplasm), encoded by WP_084149529.1.
- ATP [cytosol] + H2O [cytosol] + L-Arginine [periplasm] -> ADP [cytosol] + L-Arginine [cytosol] + H+ [cytosol] + Phosphate [cytosol]. L-arginine transport via ABC system (periplasm) (EC 3.6.3.21), encoded by WP_028702710.1 and FEZ32_RS05000 [WP_084149153_1].
- Agmatine [cytosol] + L-Arginine [periplasm] <-> L-Arginine [cytosol] + Agmatine [periplasm]. Arginine/agmatine antiport (periplasm), encoded by WP_051238534.1.
- Ornithine [cytosol] + L-Arginine [periplasm] <-> L-Arginine [cytosol] + Ornithine [periplasm]. Arginine/ornithine antiporter (periplasm), encoded by WP_084149217.1.
- L-Asparagine [periplasm] + H+ [periplasm] <-> L-Asparagine [cytosol] + H+ [cytosol]. L-asparagine reversible transport via proton symport (periplasm), encoded by WP_084149560.1.
- L-Aspartate [periplasm] + H+ [periplasm] -> L-Aspartate [cytosol] + H+ [cytosol]. L-aspartate transport in via proton symport (periplasm), encoded by WP_051238540.1.
- Beta-Alanine [periplasm] + H+ [periplasm] -> Beta-Alanine [cytosol] + H+ [cytosol]. Beta-alanine transport in via proton symport (periplasm), encoded by WP_051238088.1.
- Phosphoenolpyruvate [cytosol] + Cellobiose [extracellular space] -> Pyruvate [cytosol] + 6pgg c [cytosol]. Cellobiose transport via PEPPyr PTS, no gene assigned.
- ATP [cytosol] + H2O [cytosol] + Cys-Gly [periplasm] -> ADP [cytosol] + Cys-Gly [cytosol] + H+ [cytosol] + Phosphate [cytosol]. L-Cysteinylglycine (Cys-Gly) transport via ABC system (periplasm), encoded by (FEZ32_RS06530 [WP_028702200_1] and WP_028702245.1 and WP_028702595.1 and WP_084149209.1 and FEZ32_RS10625 [WP_084149397_1]) or (WP_028702242.1 and WP_028702245.1 and WP_028702595.1 and WP_084149209.1 and FEZ32_RS10625 [WP_084149397_1]).
- D-Carnitine [periplasm] + H+ [periplasm] <-> D-Carnitine [cytosol] + H+ [cytosol]. D-carnitine outward transport (H+ antiport), encoded by WP_028702695.1.
- L-Carnitine [periplasm] + H+ [periplasm] <-> L-Carnitine [cytosol] + H+ [cytosol]. L-carnitine outward transport (H+ antiport), encoded by WP_028702695.1.
- ATP [cytosol] + H2O [cytosol] + Crotonobetaine [periplasm] -> ADP [cytosol] + Crotonobetaine [cytosol] + H+ [cytosol] + Phosphate [cytosol]. Crotonobetaine transport via ABC system (periplasm), no gene assigned.
- Crotonobetaine [periplasm] + H+ [periplasm] <-> Crotonobetaine [cytosol] + H+ [cytosol]. Cronobetaine outward transport (H+ antiport), encoded by WP_028702695.1.
- D-Alanine [periplasm] + H+ [periplasm] -> D-Alanine [cytosol] + H+ [cytosol]. D-alanine transport in via proton symport (periplasm), encoded by WP_051238088.1.
- H+ [periplasm] + D Arabinose [cytosol] -> H+ [cytosol] + D Arabinose [periplasm]. D-arabinose transport via proton antiport (periplasm), encoded by WP_028703823.1.
- H+ [periplasm] + D-Lactate [periplasm] <-> H+ [cytosol] + D-Lactate [cytosol]. D-lactate transport via proton symport (periplasm), encoded by WP_028703575.1.
- H+ [periplasm] + D-Serine [periplasm] -> H+ [cytosol] + D-Serine [cytosol]. D-serine transport in via proton symport (periplasm), encoded by WP_051238088.1.
- ATP [cytosol] + CoA [cytosol] + H+ [periplasm] + Isobutyrate [periplasm] -> AMP [cytosol] + H+ [cytosol] + Diphosphate [cytosol] + Isobutyryl-CoA [cytosol]. Fatty-acid--CoA ligase (isobutanoate transport via vectoral Co-A coupling), encoded by FEZ32_RS10820 [WP_028702412_1].
- ATP [cytosol] + CoA [cytosol] + Butyrate (n-C4:0) [periplasm] + H+ [periplasm] -> AMP [cytosol] + Butanoyl-CoA [cytosol] + H+ [cytosol] + Diphosphate [cytosol]. Fatty-acid--CoA ligase (butanoate transport via vectoral Co-A coupling), encoded by FEZ32_RS10820 [WP_028702412_1].
- GTP [cytosol] + H2O [cytosol] + Fe2+ [periplasm] -> Fe2+ [cytosol] + GDP [cytosol] + H+ [cytosol] + Phosphate [cytosol]. Iron (II) transport via ABC system (GTP) (periplasm), encoded by WP_051238472.1.
- GTP [cytosol] + H2O [cytosol] + Fe3+ [periplasm] -> Fe3+ [cytosol] + GDP [cytosol] + H+ [cytosol] + Phosphate [cytosol]. Iron (III) transport via ABC system (GTP) (periplasm), encoded by WP_051238472.1.
- ATP [cytosol] + Enterochelin [cytosol] + H2O [cytosol] -> ADP [cytosol] + H+ [cytosol] + Phosphate [cytosol] + Enterochelin [periplasm]. Enterochelin transport2 via ABC system periplasm, encoded by WP_028702131.1 or WP_028703589.1.
- Formamide [cytosol] <-> Formamide [periplasm]. Formamide transport, no gene assigned.
- D-Galactose [periplasm] + H+ [periplasm] -> D-Galactose [cytosol] + H+ [cytosol]. D-galactose transport in via proton symport (periplasm), encoded by WP_036980352.1.
- ATP [cytosol] + H2O [cytosol] + L-Glutamine [periplasm] -> ADP [cytosol] + L-Glutamine [cytosol] + H+ [cytosol] + Phosphate [cytosol]. L-glutamine transport via ABC system (periplasm) (EC 3.6.3.21), encoded by (WP_028702710.1 and FEZ32_RS05000 [WP_084149153_1]) or (WP_028703958.1 and WP_028703960.1 and WP_028703961.1 and WP_036982708.1 and WP_051238656.1).
- L-Glutamate [periplasm] + H+ [periplasm] <-> L-Glutamate [cytosol] + H+ [cytosol]. L-glutamate transport via proton symport, reversible (periplasm), encoded by WP_051238540.1.
- 4-Aminobutanoate [cytosol] + L-Glutamate [periplasm] <-> L-Glutamate [cytosol] + 4-Aminobutanoate [periplasm]. 4-aminobutyrate/glutamate antiport (periplasm), no gene assigned.
- 4-Aminobutanoate [periplasm] + H+ [periplasm] -> 4-Aminobutanoate [cytosol] + H+ [cytosol]. 4-aminobutyrate transport in via proton symport (periplasm), encoded by WP_051238338.1.
- Glycine betaine [periplasm] + H+ [periplasm] -> Glycine betaine [cytosol] + H+ [cytosol]. Glycine betaine transport via proton symport (periplasm), encoded by WP_028702695.1.
- Phosphate [cytosol] + Glycerol 3-phosphate [periplasm] -> Glycerol 3-phosphate [cytosol] + Phosphate [periplasm]. Glycerol-3-phosphate : phosphate antiporter (periplasm), encoded by WP_028703240.1.
- Glycolate [periplasm] + H+ [periplasm] <-> Glycolate [cytosol] + H+ [cytosol]. Glycolate transport via proton symport, reversible (periplasm), encoded by WP_028703575.1.
- Glycerol [cytosol] <-> Glycerol [periplasm]. Glycerol transport via channel (periplasm), spontaneous (no gene).
- Glycine [periplasm] + H+ [periplasm] -> Glycine [cytosol] + H+ [cytosol]. Glycine transport in via proton symport (periplasm), encoded by WP_051238088.1.
- H2O [periplasm] <-> H2O [cytosol]. H2O transport via diffusion (periplasm), spontaneous (no gene).
- H+ [periplasm] + Hexanoate (n-C6:0) [periplasm] <-> H+ [cytosol] + Hexanoate (n-C6:0) [cytosol]. Hexanoate transport via proton symport, reversible (periplasm), no gene assigned.
- ATP [cytosol] + H2O [cytosol] + L-Histidine [periplasm] -> ADP [cytosol] + H+ [cytosol] + L-Histidine [cytosol] + Phosphate [cytosol]. L-histidine transport via ABC system (periplasm) (EC 3.6.3.21), encoded by (WP_028702710.1 and FEZ32_RS05000 [WP_084149153_1]) or (WP_028703958.1 and WP_028703960.1 and WP_028703961.1 and WP_036982708.1 and WP_051238656.1).
- H+ [periplasm] + L-Histidine [periplasm] <-> H+ [cytosol] + L-Histidine [cytosol]. L-histidine reversible transport via proton symport (periplasm), encoded by WP_084149376.1.
- Myo-Inositol [periplasm] + Sodium [periplasm] -> Myo-Inositol [cytosol] + Sodium [cytosol]. Na+/myo-inositol symporter (periplasm), encoded by FEZ32_RS05820 [WP_028702085_1].
- ATP [cytosol] + H2O [cytosol] + L-Leucine [periplasm] -> ADP [cytosol] + H+ [cytosol] + L-Leucine [cytosol] + Phosphate [cytosol]. L-leucine transport via ABC system (periplasm), encoded by WP_028703958.1 and WP_028703960.1 and WP_028703961.1 and WP_036982708.1 and WP_051238656.1.
- H+ [periplasm] + L-Lactate [periplasm] <-> H+ [cytosol] + L-Lactate [cytosol]. L-lactate reversible transport via proton symport (periplasm), encoded by WP_028703575.1.
- ATP [cytosol] + H2O [cytosol] + 1,2-didodecanoyl-sn-glycerol 3-phosphate [cytosol] -> ADP [cytosol] + H+ [cytosol] + Phosphate [cytosol] + 1,2-didodecanoyl-sn-glycerol 3-phosphate [periplasm]. Phosphatidate transport via ABC system (n-C12:0, periplasm), encoded by WP_028703588.1.
- ATP [cytosol] + H2O [cytosol] + 1,2-ditetradecanoyl-sn-glycerol 3-phosphate [cytosol] -> ADP [cytosol] + H+ [cytosol] + Phosphate [cytosol] + 1,2-ditetradecanoyl-sn-glycerol 3-phosphate [periplasm]. Phosphatidate transport via ABC system (n-C14:0, periplasm), encoded by WP_028703588.1.
- ATP [cytosol] + H2O [cytosol] + 1,2-dihexadecanoyl-sn-glycerol 3-phosphate [cytosol] -> ADP [cytosol] + H+ [cytosol] + Phosphate [cytosol] + 1,2-dihexadecanoyl-sn-glycerol 3-phosphate [periplasm]. Phosphatidate transport via ABC system (n-C16:0, periplasm), encoded by WP_028703588.1.
- ATP [cytosol] + H2O [cytosol] + 1,2-dihexadec-9-enoyl-sn-glycerol 3-phosphate [cytosol] -> ADP [cytosol] + H+ [cytosol] + Phosphate [cytosol] + 1,2-dihexadec-9-enoyl-sn-glycerol 3-phosphate [periplasm]. Phosphatidate transport via ABC system (n-C16:1, periplasm), encoded by WP_028703588.1.
- ATP [cytosol] + H2O [cytosol] + 1,2-dioctadecanoyl-sn-glycerol 3-phosphate [cytosol] -> ADP [cytosol] + H+ [cytosol] + Phosphate [cytosol] + 1,2-dioctadecanoyl-sn-glycerol 3-phosphate [periplasm]. Phosphatidate transport via ABC system (n-C18:0, periplasm), encoded by WP_028703588.1.
- ATP [cytosol] + H2O [cytosol] + 1,2-dioctadec-11-enoyl-sn-glycerol 3-phosphate [cytosol] -> ADP [cytosol] + H+ [cytosol] + Phosphate [cytosol] + 1,2-dioctadec-11-enoyl-sn-glycerol 3-phosphate [periplasm]. Phosphatidate transport via ABC system (n-C18:1, periplasm), encoded by WP_028703588.1.
- ATP [cytosol] + H2O [cytosol] + Phosphatidylethanolamine (didodecanoyl, n-C12:0) [cytosol] -> ADP [cytosol] + H+ [cytosol] + Phosphate [cytosol] + Phosphatidylethanolamine (didodecanoyl, n-C12:0) [periplasm]. Phosphatidylethanolamine transport via ABC system (n-C12:0, periplasm), encoded by WP_028703588.1 or FEZ32_RS07620 [WP_084149276_1].
- ATP [cytosol] + H2O [cytosol] + Phosphatidylethanolamine (ditetradecanoyl, n-C14:0) [cytosol] -> ADP [cytosol] + H+ [cytosol] + Phosphate [cytosol] + Phosphatidylethanolamine (ditetradecanoyl, n-C14:0) [periplasm]. Phosphatidylethanolamine transport via ABC system (n-C14:0, periplasm), encoded by WP_028703588.1.
- ATP [cytosol] + H2O [cytosol] + Phosphatidylethanolamine (ditetradec-7-enoyl, n-C14:1) [cytosol] -> ADP [cytosol] + H+ [cytosol] + Phosphate [cytosol] + Phosphatidylethanolamine (ditetradec-7-enoyl, n-C14:1) [periplasm]. Phosphatidylethanolamine transport via ABC system (n-C14:1, periplasm), encoded by WP_028703588.1.
- ATP [cytosol] + H2O [cytosol] + Phosphatidylethanolamine (dihexadecanoyl, n-C16:0) [cytosol] -> ADP [cytosol] + H+ [cytosol] + Phosphate [cytosol] + Phosphatidylethanolamine (dihexadecanoyl, n-C16:0) [periplasm]. Phosphatidylethanolamine transport via ABC system (n-C16:0, periplasm), encoded by WP_028703588.1 or FEZ32_RS07620 [WP_084149276_1].
- ATP [cytosol] + H2O [cytosol] + Phosphatidylethanolamine (dihexadec-9enoyl, n-C16:1) [cytosol] -> ADP [cytosol] + H+ [cytosol] + Phosphate [cytosol] + Phosphatidylethanolamine (dihexadec-9enoyl, n-C16:1) [periplasm]. Phosphatidylethanolamine transport via ABC system (n-C16:1, periplasm), encoded by WP_028703588.1 or FEZ32_RS07620 [WP_084149276_1].
- ATP [cytosol] + H2O [cytosol] + Phosphatidylethanolamine (dioctadecanoyl, n-C18:0) [cytosol] -> ADP [cytosol] + H+ [cytosol] + Phosphate [cytosol] + Phosphatidylethanolamine (dioctadecanoyl, n-C18:0) [periplasm]. Phosphatidylethanolamine transport via ABC system (n-C18:0, periplasm), encoded by WP_028703588.1 or FEZ32_RS07620 [WP_084149276_1].
- ATP [cytosol] + H2O [cytosol] + Phosphatidylethanolamine (dioctadec-11-enoyl, n-C18:1) [cytosol] -> ADP [cytosol] + H+ [cytosol] + Phosphate [cytosol] + Phosphatidylethanolamine (dioctadec-11-enoyl, n-C18:1) [periplasm]. Phosphatidylethanolamine transport via ABC system (n-C18:1, periplasm), encoded by WP_028703588.1 or FEZ32_RS07620 [WP_084149276_1].
- ATP [cytosol] + H2O [cytosol] + Phosphatidylglycerol (didodecanoyl, n-C12:0) [cytosol] -> ADP [cytosol] + H+ [cytosol] + Phosphate [cytosol] + Phosphatidylglycerol (didodecanoyl, n-C12:0) [periplasm]. Phosphatidylglycerol transport via ABC system (n-C12:0, periplasm), encoded by WP_028703588.1.
- ATP [cytosol] + H2O [cytosol] + Phosphatidylglycerol (ditetradecanoyl, n-C14:0) [cytosol] -> ADP [cytosol] + H+ [cytosol] + Phosphate [cytosol] + Phosphatidylglycerol (ditetradecanoyl, n-C14:0) [periplasm]. Phosphatidylglycerol transport via ABC system (n-C14:0, periplasm), encoded by WP_028703588.1.
- ATP [cytosol] + H2O [cytosol] + Phosphatidylglycerol (ditetradec-7-enoyl, n-C14:1) [cytosol] -> ADP [cytosol] + H+ [cytosol] + Phosphate [cytosol] + Phosphatidylglycerol (ditetradec-7-enoyl, n-C14:1) [periplasm]. Phosphatidylglycerol transport via ABC system (n-C14:1, periplasm), encoded by WP_028703588.1.
- ATP [cytosol] + H2O [cytosol] + Phosphatidylglycerol (dihexadecanoyl, n-C16:0) [cytosol] -> ADP [cytosol] + H+ [cytosol] + Phosphate [cytosol] + Phosphatidylglycerol (dihexadecanoyl, n-C16:0) [periplasm]. Phosphatidylglycerol transport via ABC system (n-C16:0, periplasm), encoded by WP_028703588.1.
- ATP [cytosol] + H2O [cytosol] + Phosphatidylglycerol (dihexadec-9-enoyl, n-C16:1) [cytosol] -> ADP [cytosol] + H+ [cytosol] + Phosphate [cytosol] + Phosphatidylglycerol (dihexadec-9-enoyl, n-C16:1) [periplasm]. Phosphatidylglycerol transport via ABC system (n-C16:1, periplasm), encoded by WP_028703588.1.
- ATP [cytosol] + H2O [cytosol] + Phosphatidylglycerol (dioctadecanoyl, n-C18:0) [cytosol] -> ADP [cytosol] + H+ [cytosol] + Phosphate [cytosol] + Phosphatidylglycerol (dioctadecanoyl, n-C18:0) [periplasm]. Phosphatidylglycerol transport via ABC system (n-C18:0, periplasm), encoded by WP_028703588.1.
- ATP [cytosol] + H2O [cytosol] + Phosphatidylglycerol (dioctadec-11-enoyl, n-C18:1) [cytosol] -> ADP [cytosol] + H+ [cytosol] + Phosphate [cytosol] + Phosphatidylglycerol (dioctadec-11-enoyl, n-C18:1) [periplasm]. Phosphatidylglycerol transport via ABC system (n-C18:1, periplasm), encoded by WP_028703588.1.
- ATP [cytosol] + H2O [cytosol] + Phosphatidylglycerophosphate (didodecanoyl, n-C12:0) [cytosol] -> ADP [cytosol] + H+ [cytosol] + Phosphate [cytosol] + Phosphatidylglycerophosphate (didodecanoyl, n-C12:0) [periplasm]. Phosphatidylglycerophosphate transport via ABC system (n-C12:0, periplasm), encoded by WP_028703588.1 or FEZ32_RS07620 [WP_084149276_1].
- ATP [cytosol] + H2O [cytosol] + Phosphatidylglycerophosphate (ditetradecanoyl, n-C14:0) [cytosol] -> ADP [cytosol] + H+ [cytosol] + Phosphate [cytosol] + Phosphatidylglycerophosphate (ditetradecanoyl, n-C14:0) [periplasm]. Phosphatidylglycerophosphate transport via ABC system (n-C14:0, periplasm), encoded by WP_028703588.1.
- ATP [cytosol] + H2O [cytosol] + Phosphatidylglycerophosphate (dihexadecanoyl, n-C16:0) [cytosol] -> ADP [cytosol] + H+ [cytosol] + Phosphate [cytosol] + Phosphatidylglycerophosphate (dihexadecanoyl, n-C16:0) [periplasm]. Phosphatidylglycerophosphate transport via ABC system (n-C16:0, periplasm), encoded by WP_028703588.1 or FEZ32_RS07620 [WP_084149276_1].
- ATP [cytosol] + H2O [cytosol] + Phosphatidylglycerophosphate (dihexadec-9-enoyl, n-C16:1) [cytosol] -> ADP [cytosol] + H+ [cytosol] + Phosphate [cytosol] + Phosphatidylglycerophosphate (dihexadec-9-enoyl, n-C16:1) [periplasm]. Phosphatidylglycerophosphate transport via ABC system (n-C16:1, periplasm), encoded by WP_028703588.1 or FEZ32_RS07620 [WP_084149276_1].
- ATP [cytosol] + H2O [cytosol] + Phosphatidylglycerophosphate (dioctadec-11-enoyl, n-C18:1) [cytosol] -> ADP [cytosol] + H+ [cytosol] + Phosphate [cytosol] + Phosphatidylglycerophosphate (dioctadec-11-enoyl, n-C18:1) [periplasm]. Phosphatidylglycerophosphate transport via ABC system (n-C18:1, periplasm), encoded by WP_028703588.1 or FEZ32_RS07620 [WP_084149276_1].
- ATP [cytosol] + H2O [cytosol] + Protoheme [cytosol] -> ADP [cytosol] + H+ [cytosol] + Phosphate [cytosol] + Protoheme [periplasm]. Protoheme transport via ABC system (periplasm) (EC 3.6.3.41), no gene assigned.
- H+ [periplasm] + L-Phenylalanine [periplasm] <-> H+ [cytosol] + L-Phenylalanine [cytosol]. L-phenylalanine reversible transport via proton symport (periplasm), encoded by WP_084149376.1.
- ATP [cytosol] + H2O [cytosol] + L-Proline [periplasm] -> ADP [cytosol] + H+ [cytosol] + Phosphate [cytosol] + L-Proline [cytosol]. L-proline transport via ABC system (periplasm), encoded by WP_028703958.1 and WP_028703960.1 and WP_028703961.1 and WP_036982708.1 and WP_051238656.1.
- H+ [periplasm] + L-Proline [periplasm] <-> H+ [cytosol] + L-Proline [cytosol]. L-proline reversible transport via proton symport (periplasm), encoded by WP_028702695.1 or FEZ32_RS05685 [WP_051238023_1].
- ATP [cytosol] + H2O [cytosol] + Putrescine [periplasm] -> ADP [cytosol] + H+ [cytosol] + Phosphate [cytosol] + Putrescine [cytosol]. Putrescine transport via ABC system (periplasm) (EC 3.6.3.31), encoded by WP_028702662.1.
- H+ [periplasm] + Putrescine [periplasm] -> H+ [cytosol] + Putrescine [cytosol]. Putrescine transport in via proton symport, encoded by WP_084149289.1.
- ATP [cytosol] + H2O [cytosol] + D-Ribose [periplasm] -> ADP [cytosol] + H+ [cytosol] + Phosphate [cytosol] + D-Ribose [cytosol]. D-ribose transport via ABC system (periplasm) (EC 3.6.3.17), encoded by (rbsD [WP_028703776_1] and WP_028703778.1 and FEZ32_RS05990 [WP_036982392_1] and FEZ32_RS08540 [WP_051238238_1]) or (rbsD [WP_028703776_1] and WP_028703778.1 and FEZ32_RS05990 [WP_036982392_1] and WP_071161763.1).
- ATP [cytosol] + H2O [cytosol] + Salmochelin-S4 [cytosol] -> ADP [cytosol] + H+ [cytosol] + Phosphate [cytosol] + Salmochelin-S4 [periplasm]. Salmochelin S4 transport via ABC system periplasm, encoded by WP_028702131.1 or WP_028703589.1.
- H+ [periplasm] + L-Serine [periplasm] <-> H+ [cytosol] + L-Serine [cytosol]. L-serine reversible transport via proton symport (periplasm), no gene assigned.
- H+ [periplasm] + Shikimate [periplasm] -> H+ [cytosol] + Shikimate [cytosol]. Shikimate transport in via proton symport (periplasm), encoded by WP_036982162.1.
- H+ [periplasm] + L-Tryptophan [periplasm] <-> H+ [cytosol] + L-Tryptophan [cytosol]. L-tryptophan reversible transport via proton symport (periplasm), encoded by WP_084149376.1.
- H+ [periplasm] + L-Tyrosine [periplasm] <-> H+ [cytosol] + L-Tyrosine [cytosol]. L-tyrosine reversible transport via proton symport (periplasm), encoded by WP_084149376.1.
- H+ [periplasm] + Uracil [periplasm] -> H+ [cytosol] + Uracil [cytosol]. Uracil transport in via proton symport (periplasm), encoded by WP_028703662.1.
- H+ [periplasm] + L-Xylulose [periplasm] -> H+ [cytosol] + L-Xylulose [cytosol]. L-xylulose transport in via proton symport (periplasm), no gene assigned.
- ATP [cytosol] + Reduced glutathione [cytosol] + H2O [cytosol] -> ADP [cytosol] + H+ [cytosol] + Phosphate [cytosol] + Reduced glutathione [periplasm]. Glutathione export via ABC system (cytoplasm to periplasm), encoded by WP_028703588.1.
- ATP [cytosol] + H2O [cytosol] + Reduced glutathione [periplasm] -> ADP [cytosol] + Reduced glutathione [cytosol] + H+ [cytosol] + Phosphate [cytosol]. Reduced glutathione via ABC system (periplasm), encoded by (WP_028702242.1 and WP_028702596.1 and WP_028702765.1 and WP_084149298.1) or (WP_028702242.1 and WP_028702596.1 and FEZ32_RS10610 [WP_028703292_1] and WP_084149298.1) or (WP_028702242.1 and WP_028702765.1 and WP_028702766.1 and WP_084149298.1) or (WP_028702242.1 and WP_028702766.1 and FEZ32_RS10610 [WP_028703292_1] and WP_084149298.1).
- ATP [cytosol] + H2O [cytosol] + L-Lysine [periplasm] -> ADP [cytosol] + H+ [cytosol] + L-Lysine [cytosol] + Phosphate [cytosol]. L-lysine transport via ABC system (periplasm) (EC 3.6.3.21), encoded by WP_028702710.1 and FEZ32_RS05000 [WP_084149153_1].
- L-Lysine [cytosol] + H+ [periplasm] -> H+ [cytosol] + L-Lysine [periplasm]. L-lysine transport out via proton antiport (cytoplasm to periplasm), encoded by FEZ32_RS00020 [WP_028703095_1].
- L-Threonine [cytosol] + H+ [periplasm] -> H+ [cytosol] + L-Threonine [periplasm]. L-threonine efflux transport via proton antiport (periplasm), encoded by FEZ32_RS12820 [WP_036981904_1].
- Sodium [periplasm] + L-Threonine [periplasm] -> Sodium [cytosol] + L-Threonine [cytosol]. L-threonine  via sodium symport (periplasm), no gene assigned.